Lysine degradation in Staphylococcus haemolyticus
Subsystem of 1283.980 (emmamglass/PATHGENN), a genome-scale metabolic model of Staphylococcus haemolyticus. It holds 4 reactions and 3 genes.
The model file names no subsystems; reactions are grouped by the subsystem or pathway that their identifiers have in BiGG, VMH, KEGG or MetaCyc, so a group may be only a fragment of its pathway.
The model names genes by KEGG entries, such as sha:SH1172. These are probably homologs, not this organism's own genes.

1. D-Lysine:2-oxocarboxylate aminotransferase (rxn11968_c), EC 2.6.1.21
   D-Lysine + 2-Oxo acid <-> 2-Oxo-6-aminocaproate + D-Amino acid  (cytosol)
   Genes: sha:SH1172

2. glutarate-semialdehyde:NAD+ oxidoreductase (rxn01729_c), EC 1.2.1.20
   5-Oxopentanoate + H2O + NAD <-> Glutarate + NADH + 2 H+  (cytosol)
   Genes: sha:SH0214

3. 2,5-Diaminohexanoate:NAD+ oxidoreductase (deaminating) (rxn03204_c), EC 1.4.1.12
   2,5-Diaminohexanoate + H2O + NAD <-> 2-Amino-5-oxohexanoate + NADH + NH3 + H+  (cytosol)
   Genes: mdu:MDUV_00200

4. 2,5-Diaminohexanoate:NADP+ oxidoreductase (deaminating) (rxn03205_c), EC 1.4.1.12
   H2O + NADP + 2,5-Diaminohexanoate <-> NADPH + NH3 + H+ + 2-Amino-5-oxohexanoate  (cytosol)
   Genes: mdu:MDUV_00200

Genes: sha:SH1172, sha:SH0214, mdu:MDUV_00200